Histidine metabolism in Eubacterium hallii DSM 3353
Subsystem of AGORA 1.03 Eubacterium hallii DSM 3353, a genome-scale metabolic model of Eubacterium hallii DSM 3353. It holds 11 reactions and 10 genes.

- ATP + 5-Phospho-alpha-D-ribose 1-diphosphate → Diphosphate + 1-(5-Phosphoribosyl)-ATP in the cytosol. ATP phosphoribosyltransferase (EC 2.4.2.17), encoded by 411469.3.peg.319 or 411469.3.peg.658 or 411469.3.peg.659.
- H2O + 1-(5-Phosphoribosyl)-ATP → H+ + Diphosphate + 1-(5-Phosphoribosyl)-AMP in the cytosol. phosphoribosyl-ATP pyrophosphatase (EC 3.6.1.31), encoded by 411469.3.peg.662.
- H2O + 1-(5-Phosphoribosyl)-AMP → 1-(5-Phosphoribosyl)-5-[(5-phosphoribosylamino)methylideneamino]imidazole-4-carboxamide in the cytosol. phosphoribosyl-AMP cyclohydrolase (EC 3.5.4.19), encoded by 411469.3.peg.662.
- 1-(5-Phosphoribosyl)-5-[(5-phosphoribosylamino)methylideneamino]imidazole-4-carboxamide ⇌ 5-[(5-phospho-1-deoxyribulos-1-ylamino)methylideneamino]-1-(5-phosphoribosyl)imidazole-4-carboxamide in the cytosol. 1-(5-phosphoribosyl)-5-[(5-phosphoribosylamino)methylideneamino)imidazole-4-carboxamide isomerase (EC 5.3.1.16), encoded by 411469.3.peg.319.
- L-glutamine + 5-[(5-phospho-1-deoxyribulos-1-ylamino)methylideneamino]-1-(5-phosphoribosyl)imidazole-4-carboxamide → 5-Amino-1-(5-Phospho-D-ribosyl)imidazole-4-carboxamide + D-erythro-1-(Imidazol-4-yl)glycerol 3-phosphate + L-glutamate(1-) + H+ in the cytosol. Imidazole-glycerol-3-phosphate synthase (EC 2.4.2.-, 4.1.3.-, 4.3.2.), encoded by 411469.3.peg.1126.
- D-erythro-1-(Imidazol-4-yl)glycerol 3-phosphate → H2O + 3-(Imidazol-4-yl)-2-oxopropyl phosphate in the cytosol. imidazoleglycerol-phosphate dehydratase (EC 4.2.1.19), encoded by 411469.3.peg.661.
- 2-Oxoglutarate + L-Histidinol phosphate ⇌ L-glutamate(1-) + 3-(Imidazol-4-yl)-2-oxopropyl phosphate in the cytosol. Histidinol-phosphate aminotransferase (EC 2.6.1.9), encoded by 411469.3.peg.1806.
- H2O + L-Histidinol phosphate → L-Histidinol + phosphate in the cytosol. histidinol-phosphatase (EC 3.1.3.15), encoded by 411469.3.peg.1068 or 411469.3.peg.2518.
- H2O + L-Histidinol + 2 NAD+ → 3 H+ + L-histidine + 2 NADH in the cytosol. histidinol dehydrogenase (EC 1.1.1.23), encoded by 411469.3.peg.660 or 411469.3.peg.662.
- L-Histidinol + NAD+ ⇌ H+ + L-Histidinal + NADH in the cytosol. L-histidinol:NAD+ oxidoreductase, encoded by 411469.3.peg.660.
- H2O + L-Histidinal + NAD+ → 2 H+ + L-histidine + NADH in the cytosol. L-histidinal:NAD+ oxidoreductase, encoded by 411469.3.peg.660.